1033740.3 (emmamglass/ProbioticsAndWomensHealth): beta-Alanine metabolism
Organism: Kurthia senegalensis
3 reactions and 10 genes.
The model file names no subsystems; reactions are grouped by the subsystem or pathway that their identifiers have in BiGG, VMH, KEGG or MetaCyc, so a group may be only a fragment of its pathway.
Gene identifiers with a prefix, such as ssil:SOLI23_10005, appear to be sequence matches in KEGG and can belong to other species.

1. 3-aminopropanal:NAD+ oxidoreductase (rxn31895_c), EC 1.2.1.-, 1.2.1.19, 1.2.1.3
   3-Aminopropanal + H2O + NAD <-> beta-Alanine + NADH + 2 H+  (cytosol)
   Genes: ssil:SOLI23_10005 or kur:ASO14_2327

2. 3-Hydroxypropionyl-CoA hydro-lyase (rxn32064_c), EC 4.2.1.116, 4.2.1.17
   3-Hydroxypropanoyl-CoA <-> H2O + Acrylyl-CoA  (cytosol)
   Genes: dex:HWD60_13890

3. Propanoyl-Coa:(Acceptor) 2,3-Oxidoreductase (rxn32155_c), EC 1.3.99.3
   Acrylyl-CoA + FADH2 -> Propionyl-CoA + FAD  (cytosol)
   Genes: rpt:Rpal_1908 or fre:Franean1_4497 or rpa:RPA1710 or btk:BT9727_2327 or bcoh:BC6307_01840 or gct:GC56T3_2544 or oih:OB2667